Degradation of aromatic compounds - Blautia argi
KEGG pathway blau01220
Organism: Blautia argi (Prokaryotes > Bacteria > Clostridia > Blautia)
Derived from the reference map by orthology, which does not show that the pathway is active here.
Class: Pathway map

Microorganisms are known to be capable of degrading diverse chemical substances including man-made chemicals in the environment that are mostly aromatic compounds. This diagram illustrates combination patterns of reaction modules for biodegradation of aromatic compounds, consisting of three main types of ring dihydroxylation modules, followed by meta- or ortho-cleavage modules, together with an optional preprocessing module for converting methyl group to carboxyl group on the aromatic ring.

Reactions
* Acetaldehyde => Acetyl-CoA. Acetaldehyde + CoA + NAD+ <=> Acetyl-CoA + NADH + H+ (R00228, EC 1.2.1.10). Catalysed by acetaldehyde dehydrogenase / alcohol dehydrogenase: DQQ01_03695.
* 2-Carboxy-2,5-dihydro-5-oxofuran-2-acetate => 2-Oxo-2,3-dihydrofuran-5-acetate. 2-Carboxy-2,5-dihydro-5-oxofuran-2-acetate <=> 2-Oxo-2,3-dihydrofuran-5-acetate + CO2 (R03470, EC 4.1.1.44). Catalysed by 4-carboxymuconolactone decarboxylase: DQQ01_02760.
* 1-Hydroxymethylnaphthalene => 1-Naphthaldehyde. 1-Hydroxymethylnaphthalene + NAD+ <=> 1-Naphthaldehyde + NADH + H+ (R06917, EC 1.1.1.1). Catalysed by acetaldehyde dehydrogenase / alcohol dehydrogenase: DQQ01_03695.
* (2-Naphthyl)methanol => 2-Naphthaldehyde. (2-Naphthyl)methanol + NAD+ <=> 2-Naphthaldehyde + NADH + H+ (R06927, EC 1.1.1.1). Catalysed by acetaldehyde dehydrogenase / alcohol dehydrogenase: DQQ01_03695.
